A KEGG organism pathway
Organism: Bifidobacterium catenulatum DSM 16992 = JCM 1194 = LMG 11043 (Prokaryotes > Bacteria > Actinomycetota > Bifidobacterium)
Derived from the reference map by orthology, which does not show that the pathway is active here.

Reactions:
  2-Oxo-3-hydroxy-4-phosphobutanoate <=> O-Phospho-4-hydroxy-L-threonine. O-Phospho-4-hydroxy-L-threonine + 2-Oxoglutarate <=> 2-Oxo-3-hydroxy-4-phosphobutanoate + L-Glutamate (R05085, EC 2.6.1.52). Catalysed by phosphoserine aminotransferase: BBCT_0372.
  D-Ribose 5-phosphate + D-Glyceraldehyde 3-phosphate + L-Glutamine => Pyridoxal phosphate. D-Ribose 5-phosphate + D-Glyceraldehyde 3-phosphate + L-Glutamine <=> Pyridoxal phosphate + L-Glutamate + 3 H2O + Orthophosphate (R10089, EC 4.3.3.6). Catalysed by pyridoxal 5'-phosphate synthase pdxS subunit: BBCT_1450; pyridoxal 5'-phosphate synthase pdxT subunit: BBCT_1449.
  O-Phospho-4-hydroxy-L-threonine => 4-Hydroxy-L-threonine. O-Phospho-4-hydroxy-L-threonine + H2O <=> 4-Hydroxy-L-threonine + Orthophosphate (R05086, EC 4.2.3.1). Catalysed by threonine synthase: BBCT_1003.
  Pyridoxine <=> Pyridoxal. Pyridoxine + NADP+ <=> Pyridoxal + NADPH + H+ (R01708, EC 1.1.1.65). Catalysed by pyridoxine 4-dehydrogenase: BBCT_0247, BBCT_0079.
  Pyridoxal => Pyridoxal phosphate. ATP + Pyridoxal <=> ADP + Pyridoxal phosphate (R00174, EC 2.7.1.35). Catalysed by pyridoxine kinase: BBCT_0601.
  Pyridoxine => Pyridoxine phosphate. ATP + Pyridoxine <=> ADP + Pyridoxine phosphate (R01909, EC 2.7.1.35). Catalysed by pyridoxine kinase: BBCT_0601.
  Pyridoxamine => Pyridoxamine phosphate. ATP + Pyridoxamine <=> ADP + Pyridoxamine phosphate (R02493, EC 2.7.1.35). Catalysed by pyridoxine kinase: BBCT_0601.

Compounds on the reference map, across all species:
Pyridoxal phosphate; L-Glutamine; D-Ribose 5-phosphate; D-Glyceraldehyde 3-phosphate; Succinate semialdehyde; Pyridoxal; Glycolaldehyde; D-Erythrose 4-phosphate; Pyridoxine; Pyridoxamine; Pyridoxine phosphate; Pyridoxamine phosphate; 4-Pyridoxate; 4-Pyridoxolactone; 2-(Acetamidomethylene)succinate; 3-Hydroxy-2-methylpyridine-5-carboxylate; 4-Phospho-D-erythronate; 2-(Hydroxymethyl)-4-oxobutanoate; 3-Hydroxy-2-methylpyridine-4,5-dicarboxylate; 2-(Hydroxymethyl)-3-(acetamidomethylene)succinate; 3-Hydroxy-4-hydroxymethyl-2-methylpyridine-5-carboxylate; 2-Methyl-3-hydroxy-5-formylpyridine-4-carboxylate; Isopyridoxal; 5-Pyridoxolactone; 2-Oxo-3-hydroxy-4-phosphobutanoate; O-Phospho-4-hydroxy-L-threonine; 4-Hydroxy-L-threonine; 2-Amino-3-oxo-4-phosphonooxybutyrate; 3-Amino-2-oxopropyl phosphate

This pathway is Vitamin B6 metabolism - Bifidobacterium catenulatum DSM 16992 = JCM 1194 = LMG 11043.
KEGG pathway bcat00750
Class: Metabolism > Metabolism of cofactors and vitamins

Modules complete in this genome:
  Pyridoxal phosphate biosynthesis, R5P + glyceraldehyde-3P + glutamine => pyridoxal-P (M00916)

Related pathways:
  Glycolysis / Gluconeogenesis; Pentose phosphate pathway; Glyoxylate and dicarboxylate metabolism; Butanoate metabolism; Thiamine metabolism
